A KEGG organism pathway
Organism: Idiomarina loihiensis GSL 199 (Prokaryotes > Bacteria > other Gammaproteobacteria > Idiomarina) (part 6 of 7)
The steps and any description are KEGG's general ones. This genome's genes are matched to them by orthology.

[Further reactions]
  L-Methionine <=> Methanethiol. O-Acetyl-L-homoserine + Methanethiol <=> L-Methionine + Acetate (R00651, EC 2.5.1.49). Catalysed by O-acetylhomoserine (thiol)-lyase: K734_10140.
  Thiosulfate <=> Sulfite. Thiosulfate + Cyanide ion <=> Sulfite + Thiocyanate (R01931, EC 2.8.1.1). Catalysed by thiosulfate sulfurtransferase: K734_01345.
  P1,P4-Bis(5'-adenosyl)tetraphosphate <=> ADP. P1,P4-Bis(5'-adenosyl)tetraphosphate + H2O <=> 2 ADP (R00125, EC 3.6.1.41). Catalysed by bis(5'-nucleosyl)-tetraphosphatase (symmetrical): apaH (K734_11250).
  AMP <=> Adenine. AMP + H2O <=> Adenine + D-Ribose 5-phosphate (R00182, EC 3.2.2.4). Catalysed by pyrimidine/purine-5'-nucleotide nucleosidase: K734_04310.
  Adenosine <=> Adenine. Adenosine + Orthophosphate <=> Adenine + alpha-D-Ribose 1-phosphate (R01561, EC 2.4.2.1). Catalysed by purine-nucleoside phosphorylase: K734_00870; purine-nucleoside/S-methyl-5'-thioadenosine phosphorylase / adenosine deaminase: K734_05945.
  AMP <=> Adenine. AMP + Diphosphate <=> Adenine + 5-Phospho-alpha-D-ribose 1-diphosphate (R00190, EC 2.4.2.7). Catalysed by adenine phosphoribosyltransferase: K734_09315.
  ATP <=> AMP. ATP + H2O <=> AMP + Diphosphate (R00087, EC 3.6.1.9). Catalysed by nucleoside triphosphate diphosphatase: K734_04035.
  3',5'-Cyclic AMP <=> AMP. 3',5'-Cyclic AMP + H2O <=> AMP (R00191, EC 3.1.4.53). Catalysed by 3',5'-cyclic-AMP phosphodiesterase: K734_01525.
  dATP <=> dADP. dATP + Pyruvate <=> dADP + Phosphoenolpyruvate (R01138, EC 2.7.1.40). Catalysed by pyruvate kinase: K734_06350.
  dADP <=> dAMP. ATP + dAMP <=> ADP + dADP (R01547, EC 2.7.4.3). Catalysed by adenylate kinase: K734_09290.
  dAMP <=> Deoxyadenosine. dAMP + H2O <=> Deoxyadenosine + Orthophosphate (R02088, EC 3.1.3.5). Catalysed by 5'/3'-nucleotidase: K734_03755; 5'-nucleotidase / UDP-sugar diphosphatase: K734_08405.
  Deoxyadenosine <=> Deoxyinosine. Deoxyadenosine + H2O <=> Deoxyinosine + Ammonia (R02556, EC 3.5.4.4). Catalysed by adenosine deaminase: K734_01805.
  Deoxyadenosine <=> Adenine. Deoxyadenosine + Orthophosphate <=> Adenine + 2-Deoxy-D-ribose 1-phosphate (R02557, EC 2.4.2.1). Catalysed by purine-nucleoside phosphorylase: K734_00870.
  ATP <=> dATP. ATP + Formate <=> dATP + CO2 + H2O (R11634, EC 1.1.98.6). Catalysed by ribonucleoside-triphosphate reductase (formate): K734_00940.
  L-Methionine <=> Methanethiol. L-Methionine + H2O <=> Methanethiol + Ammonia + 2-Oxobutanoate (R00654, EC 4.4.1.11). Catalysed by methionine-gamma-lyase: K734_03640.
  L-Methionine <=> L-Methionine S-oxide. L-Methionine + Thioredoxin disulfide + H2O <=> L-Methionine S-oxide + Thioredoxin (R02025, EC 1.8.4.14). Catalysed by L-methionine (R)-S-oxide reductase: K734_06390.
  1-(5'-Phosphoribosyl)-5-amino-4-imidazolecarboxamide <=> 5-Amino-4-imidazolecarboxyamide. 1-(5'-Phosphoribosyl)-5-amino-4-imidazolecarboxamide + Diphosphate <=> 5-Amino-4-imidazolecarboxyamide + 5-Phospho-alpha-D-ribose 1-diphosphate (R04378, EC 2.4.2.7). Catalysed by adenine phosphoribosyltransferase: K734_09315.
  Hypoxanthine <=> Deoxyinosine. Deoxyinosine + Orthophosphate <=> Hypoxanthine + 2-Deoxy-D-ribose 1-phosphate (R02748, EC 2.4.2.1). Catalysed by purine-nucleoside phosphorylase: K734_00870.
  Dimethylallyl diphosphate <=> tRNA containing 6-isopentenyladenosine. Dimethylallyl diphosphate + tRNA adenine <=> Diphosphate + tRNA containing 6-isopentenyladenosine (R01122, EC 2.5.1.75). Catalysed by tRNA dimethylallyltransferase: K734_01665.
  3-Methyl-2-oxobutanoic acid <=> L-Valine. L-Valine + H2O + NAD+ <=> 3-Methyl-2-oxobutanoic acid + Ammonia + NADH + H+ (R01434, EC 1.4.1.9). Catalysed by leucine dehydrogenase: K734_06605.
  3-Methyl-2-oxobutanoic acid <=> [Dihydrolipoyllysine-residue (2-methylpropanoyl)transferase] S-(2-methylpropanoyl)dihydrolipoyllysine. 3-Methyl-2-oxobutanoic acid + Enzyme N6-(lipoyl)lysine <=> [Dihydrolipoyllysine-residue (2-methylpropanoyl)transferase] S-(2-methylpropanoyl)dihydrolipoyllysine + CO2 (R01701, EC 1.2.4.4). Catalysed by 2-oxoisovalerate dehydrogenase E1 component subunit alpha: K734_08465; 2-oxoisovalerate dehydrogenase E1 component subunit beta: K734_08460; 2-oxoisovalerate dehydrogenase E1 component: K734_00885.
  2-Oxobutanoate <=> 2-(alpha-Hydroxypropyl)thiamine diphosphate. 2-Oxobutanoate + Thiamin diphosphate <=> 2-(alpha-Hydroxypropyl)thiamine diphosphate + CO2 (R10996, EC 1.2.4.4). Catalysed by 2-oxoisovalerate dehydrogenase E1 component subunit alpha: K734_08465; 2-oxoisovalerate dehydrogenase E1 component subunit beta: K734_08460; 2-oxoisovalerate dehydrogenase E1 component: K734_00885.
  2-(alpha-Hydroxypropyl)thiamine diphosphate <=> Enzyme N6-(S-propyldihydrolipoyl)lysine. 2-(alpha-Hydroxypropyl)thiamine diphosphate + Enzyme N6-(lipoyl)lysine <=> Enzyme N6-(S-propyldihydrolipoyl)lysine + Thiamin diphosphate (R10997, EC 1.2.4.4). Catalysed by 2-oxoisovalerate dehydrogenase E1 component subunit alpha: K734_08465; 2-oxoisovalerate dehydrogenase E1 component subunit beta: K734_08460; 2-oxoisovalerate dehydrogenase E1 component: K734_00885.
  (S)-3-Methyl-2-oxopentanoic acid <=> L-Isoleucine. L-Isoleucine + NAD+ + H2O <=> (S)-3-Methyl-2-oxopentanoic acid + Ammonia + NADH + H+ (R02196, EC 1.4.1.9). Catalysed by leucine dehydrogenase: K734_06605.
  (S)-3-Methyl-2-oxopentanoic acid <=> [Dihydrolipoyllysine-residue (2-methylpropanoyl)transferase] S-(2-methylbutanoyl)dihydrolipoyllysine. (S)-3-Methyl-2-oxopentanoic acid + Enzyme N6-(lipoyl)lysine <=> [Dihydrolipoyllysine-residue (2-methylpropanoyl)transferase] S-(2-methylbutanoyl)dihydrolipoyllysine + CO2 (R04225, EC 1.2.4.4). Catalysed by 2-oxoisovalerate dehydrogenase E1 component subunit alpha: K734_08465; 2-oxoisovalerate dehydrogenase E1 component subunit beta: K734_08460; 2-oxoisovalerate dehydrogenase E1 component: K734_00885.
  (S)-2-Methylbutanoyl-CoA <=> [Dihydrolipoyllysine-residue (2-methylpropanoyl)transferase] S-(2-methylbutanoyl)dihydrolipoyllysine. (S)-2-Methylbutanoyl-CoA + Enzyme N6-(dihydrolipoyl)lysine <=> CoA + [Dihydrolipoyllysine-residue (2-methylpropanoyl)transferase] S-(2-methylbutanoyl)dihydrolipoyllysine (R03174, EC 2.3.1.168). Catalysed by 2-oxoisovalerate dehydrogenase E2 component (dihydrolipoyl transacylase): K734_08455.
  D-Fructose 1-phosphate <=> Glycerone phosphate. D-Fructose 1-phosphate <=> Glycerone phosphate + D-Glyceraldehyde (R02568, EC 4.1.2.13). Catalysed by fructose-bisphosphate aldolase, class II: K734_11135.
  alpha-D-Glucose 6-phosphate <=> alpha-D-Glucose. Protein N(pi)-phospho-L-histidine + D-Glucose <=> Protein histidine + alpha-D-Glucose 6-phosphate (R02738, EC 2.7.1.199). Catalysed by sugar PTS system EIIA component: K734_07300.
  CTP <=> CMP. CTP + H2O <=> CMP + Diphosphate (R00515, EC 3.6.1.9, 3.6.1.-). Catalysed by nucleoside triphosphate diphosphatase: K734_04035; nucleoside triphosphate pyrophosphatase: K734_01925.
  CMP <=> Cytosine. CMP + H2O <=> Cytosine + D-Ribose 5-phosphate (R00510, EC 3.2.2.10). Catalysed by pyrimidine/purine-5'-nucleotide nucleosidase: K734_04310.
  CMP <=> Cytidine. CMP + H2O <=> Cytidine + Orthophosphate (R00511, EC 3.1.3.5). Catalysed by 5'/3'-nucleotidase: K734_03755; 5'-nucleotidase / UDP-sugar diphosphatase: K734_08405.
  CMP <=> Cytidine. ATP + Cytidine <=> ADP + CMP (R00513, EC 2.7.1.48). Catalysed by uridine kinase: K734_07725.
  CMP <=> Cytidine. UTP + Cytidine <=> UDP + CMP (R00516). Catalysed by uridine kinase: K734_07725.
  CMP <=> Cytidine. GTP + Cytidine <=> GDP + CMP (R00517, EC 2.7.1.48). Catalysed by uridine kinase: K734_07725.
  CMP <=> Cytidine. dATP + Cytidine <=> dADP + CMP (R01548). Catalysed by uridine kinase: K734_07725.
  CMP <=> Cytidine. dGTP + Cytidine <=> dGDP + CMP (R02091). Catalysed by uridine kinase: K734_07725.
  CMP <=> Cytidine. dCTP + Cytidine <=> dCDP + CMP (R02371). Catalysed by uridine kinase: K734_07725.
  CMP <=> Cytidine. dUTP + Cytidine <=> dUDP + CMP (R02372). Catalysed by uridine kinase: K734_07725.
  CDP <=> CMP. ATP + CMP <=> ADP + CDP (R00512, EC 2.7.4.25). Catalysed by CMP/dCMP kinase: K734_06815.
  dCTP <=> dUTP. dCTP + H2O <=> dUTP + Ammonia (R02325, EC 3.5.4.13). Catalysed by dCTP deaminase: dcd (K734_03555).
  dUDP <=> dUMP. ATP + dUMP <=> ADP + dUDP (R02098, EC 2.7.4.9). Catalysed by dTMP kinase: K734_06715.
  dUTP <=> UTP. UTP + Formate <=> dUTP + CO2 + H2O (R11635, EC 1.1.98.6). Catalysed by ribonucleoside-triphosphate reductase (formate): K734_00940.
  CTP <=> dCTP. CTP + Formate <=> dCTP + CO2 + H2O (R11636, EC 1.1.98.6). Catalysed by ribonucleoside-triphosphate reductase (formate): K734_00940.
  Glutaconyl-1-CoA <=> Crotonoyl-CoA. Glutaconyl-1-CoA <=> Crotonoyl-CoA + CO2 (R03028, EC 1.3.8.6, 7.2.4.5). Catalysed by carboxybiotin decarboxylase: K734_08735.
  L-Serine <=> D-Serine (R00589, EC 5.1.1.10). Catalysed by amino-acid racemase: K734_08950.
  L-Serine <=> Dehydroalanine. L-Serine <=> Dehydroalanine + H2O (R00590, EC 4.3.1.17). Catalysed by L-serine dehydratase: K734_08605.
  L-Serine <=> L-Cysteine. L-Serine + Hydrogen sulfide <=> L-Cysteine + H2O (R00891, EC 4.2.1.22). Catalysed by cystathionine beta-synthase: K734_01095.
  L-Serine <=> 5,10-Methylenetetrahydromethanopterin. L-Serine + 5,6,7,8-Tetrahydromethanopterin <=> 5,10-Methylenetetrahydromethanopterin + Glycine + H2O (R09099, EC 2.1.2.1). Catalysed by glycine hydroxymethyltransferase: K734_09425.
  N-Acetyl-D-glucosamine <=> N-Acetyl-alpha-D-glucosamine 1-phosphate. N-Acetyl-D-glucosamine + ATP <=> N-Acetyl-alpha-D-glucosamine 1-phosphate + ADP (R08968, EC 2.7.1.162, 2.7.1.-). Catalysed by N-acetylmuramate 1-kinase: K734_11220.
  Chitobiose <=> N-Acetyl-D-glucosamine. Chitobiose + H2O <=> 2 N-Acetyl-D-glucosamine (R00022, EC 3.2.1.52). Catalysed by beta-N-acetylhexosaminidase: K734_04600.
  Uroporphyrinogen I <=> Coproporphyrinogen I. Uroporphyrinogen I <=> Coproporphyrinogen I + 4 CO2 (R04972, EC 4.1.1.37). Catalysed by uroporphyrinogen decarboxylase: K734_11610.
  Heme <=> Heme O. Heme + H2O + trans,trans-Farnesyl diphosphate <=> Heme O + Diphosphate (R07411, EC 2.5.1.141). Catalysed by heme o synthase: K734_01265.
  Heme O <=> Heme A. Heme O + H2O + 2 Acceptor <=> Heme A + 2 Reduced acceptor (R07412, EC 1.17.99.9). Catalysed by heme a synthase: K734_01270.
  Hydroxyproline <=> L-1-Pyrroline-3-hydroxy-5-carboxylate. Hydroxyproline + NAD+ <=> L-1-Pyrroline-3-hydroxy-5-carboxylate + NADH + H+ (R03291, EC 1.5.1.2). Catalysed by pyrroline-5-carboxylate reductase: K734_09945.
  Hydroxyproline <=> L-1-Pyrroline-3-hydroxy-5-carboxylate. Hydroxyproline + NADP+ <=> L-1-Pyrroline-3-hydroxy-5-carboxylate + NADPH + H+ (R03293, EC 1.5.1.2). Catalysed by pyrroline-5-carboxylate reductase: K734_09945.
  alpha-D-Ribose 1-phosphate <=> D-Ribose 5-phosphate (R01057, EC 5.4.2.2, 5.4.2.7). Catalysed by phosphoglucomutase: K734_07390; phosphopentomutase: K734_09470.
  UMP <=> UTP. UTP + H2O <=> UMP + Diphosphate (R00662, EC 3.6.1.9, 3.6.1.-). Catalysed by nucleoside triphosphate diphosphatase: K734_04035; nucleoside triphosphate pyrophosphatase: K734_01925.
  UMP <=> Uridine. UMP + H2O <=> Uridine + Orthophosphate (R00963, EC 3.1.3.5). Catalysed by 5'/3'-nucleotidase: K734_03755; 5'-nucleotidase / UDP-sugar diphosphatase: K734_08405.
  UMP <=> Uridine. UTP + Uridine <=> UDP + UMP (R00967). Catalysed by uridine kinase: K734_07725.
  UMP <=> Uridine. GTP + Uridine <=> GDP + UMP (R00968, EC 2.7.1.48). Catalysed by uridine kinase: K734_07725.
  UMP <=> Uridine. ITP + Uridine <=> IDP + UMP (R00970). Catalysed by uridine kinase: K734_07725.
  UMP <=> Uridine. dGTP + Uridine <=> dGDP + UMP (R01880). Catalysed by uridine kinase: K734_07725.
  UMP <=> Uridine. dTTP + Uridine <=> dTDP + UMP (R02097). Catalysed by uridine kinase: K734_07725.
  UMP <=> Uridine. dCTP + Uridine <=> dCDP + UMP (R02327). Catalysed by uridine kinase: K734_07725.
  UMP <=> Uridine. dUTP + Uridine <=> dUDP + UMP (R02332). Catalysed by uridine kinase: K734_07725.
  UMP <=> Uracil. UMP + H2O <=> Uracil + D-Ribose 5-phosphate (R12955, EC 3.2.2.10). Catalysed by pyrimidine/purine-5'-nucleotide nucleosidase: K734_04310.
  Riboflavin <=> FMN. FMN + H2O <=> Riboflavin + Orthophosphate (R00548, EC 3.1.3.102). Catalysed by FMN hydrolase / 5-amino-6-(5-phospho-D-ribitylamino)uracil phosphatase: K734_12840.
  Thiamin diphosphate <=> Thiamin monophosphate. Thiamin diphosphate + H2O <=> Thiamin monophosphate + Orthophosphate (R00615, EC 3.6.1.-). Catalysed by ribosome biogenesis GTPase / thiamine phosphate phosphatase: K734_11585.
  Thiamin diphosphate <=> Thiamin triphosphate. Thiamin diphosphate + ADP <=> Thiamin triphosphate + AMP (R11319, EC 2.7.4.3). Catalysed by adenylate kinase: K734_09290.
  1-Phosphatidyl-D-myo-inositol <=> Inositol 1-phosphate. 1-Phosphatidyl-D-myo-inositol + H2O <=> Inositol 1-phosphate + 1,2-Diacyl-sn-glycerol (R03332, EC 3.1.4.3). Catalysed by phospholipase C: K734_13055.
  Inositol 1-phosphate <=> myo-Inositol. Inositol 1-phosphate + H2O <=> myo-Inositol + Orthophosphate (R01185, EC 3.1.3.25). Catalysed by myo-inositol-1(or 4)-monophosphatase: K734_10285.
  Menaquinone <=> Menaquinol. Menaquinone + H+ + NADH <=> Menaquinol + NAD+ (R02964, EC 1.6.5.2). Catalysed by NAD(P)H dehydrogenase (quinone): K734_07365.
  2-Polyprenyl-6-methoxyphenol <=> 2-Polyprenyl-6-methoxy-1,4-benzoquinone. 2-Polyprenyl-6-methoxyphenol + Oxygen <=> 2-Polyprenyl-6-methoxy-1,4-benzoquinone + H2O (R08773, EC 1.14.13.-). Catalysed by 2-octaprenyl-6-methoxyphenol hydroxylase: K734_10565.
  2-Polyprenyl-6-methoxy-1,4-benzoquinone <=> 2-Polyprenyl-3-methyl-6-methoxy-1,4-benzoquinone. 2-Polyprenyl-6-methoxy-1,4-benzoquinone + S-Adenosyl-L-methionine <=> 2-Polyprenyl-3-methyl-6-methoxy-1,4-benzoquinone + S-Adenosyl-L-homocysteine (R08774). Catalysed by demethylmenaquinone methyltransferase / 2-methoxy-6-polyprenyl-1,4-benzoquinol methylase: K734_11945.
  2-Polyprenyl-3-methyl-6-methoxy-1,4-benzoquinone <=> 2-Polyprenyl-3-methyl-5-hydroxy-6-methoxy-1,4-benzoquinone. 2-Polyprenyl-3-methyl-6-methoxy-1,4-benzoquinone + Reduced acceptor + Oxygen <=> 2-Polyprenyl-3-methyl-5-hydroxy-6-methoxy-1,4-benzoquinone + Acceptor + H2O (R08775, EC 1.14.13.-). Catalysed by 3-demethoxyubiquinol 3-hydroxylase: K734_04720.
  Links Ubiquinol and Ubiquinone. 2 Ubiquinol + Oxygen + 4 H+ <=> 2 Ubiquinone + 2 H2O + 4 H+ (R11325, EC 7.1.1.7). Catalysed by cytochrome bd ubiquinol oxidase subunit I: K734_00205; cytochrome bd ubiquinol oxidase subunit II: K734_00210.
  meso-2,6-Diaminoheptanedioate <=> UDP-N-acetylmuramoyl-L-alanyl-gamma-D-glutamyl-meso-2,6-diaminopimelate. ATP + UDP-N-acetylmuramoyl-L-alanyl-D-glutamate + meso-2,6-Diaminoheptanedioate <=> ADP + Orthophosphate + UDP-N-acetylmuramoyl-L-alanyl-gamma-D-glutamyl-meso-2,6-diaminopimelate (R02788, EC 6.3.2.13). Catalysed by UDP-N-acetylmuramoyl-L-alanyl-D-glutamate--2,6-diaminopimelate ligase: K734_02160.
  UDP-N-acetylmuramoyl-L-alanyl-gamma-D-glutamyl-meso-2,6-diaminopimelate <=> UDP-N-acetylmuramoyl-L-alanyl-D-glutamyl-6-carboxy-L-lysyl-D-alanyl-D-alanine. ATP + UDP-N-acetylmuramoyl-L-alanyl-gamma-D-glutamyl-meso-2,6-diaminopimelate + D-Alanyl-D-alanine <=> ADP + Orthophosphate + UDP-N-acetylmuramoyl-L-alanyl-D-glutamyl-6-carboxy-L-lysyl-D-alanyl-D-alanine (R04617, EC 6.3.2.10). Catalysed by UDP-N-acetylmuramoyl-tripeptide--D-alanyl-D-alanine ligase: K734_02165.
  UDP-N-acetylmuramoyl-L-alanyl-D-glutamyl-6-carboxy-L-lysyl-D-alanyl-D-alanine <=> Undecaprenyl-diphospho-N-acetylmuramoyl-L-alanyl-D-glutamyl-meso-2,6-diaminopimeloyl-D-alanyl-D-alanine. UDP-N-acetylmuramoyl-L-alanyl-D-glutamyl-6-carboxy-L-lysyl-D-alanyl-D-alanine + di-trans,poly-cis-Undecaprenyl phosphate <=> UMP + Undecaprenyl-diphospho-N-acetylmuramoyl-L-alanyl-D-glutamyl-meso-2,6-diaminopimeloyl-D-alanyl-D-alanine (R05630, EC 2.7.8.13). Catalysed by phospho-N-acetylmuramoyl-pentapeptide-transferase: K734_02170.
  Undecaprenyl-diphospho-N-acetylmuramoyl-L-alanyl-D-glutamyl-meso-2,6-diaminopimeloyl-D-alanyl-D-alanine <=> Undecaprenyl-diphospho-N-acetylmuramoyl-(N-acetylglucosamine)-L-alanyl-D-glutamyl-meso-2,6-diaminopimeloyl-D-alanyl-D-alanine. Undecaprenyl-diphospho-N-acetylmuramoyl-L-alanyl-D-glutamyl-meso-2,6-diaminopimeloyl-D-alanyl-D-alanine + UDP-N-acetyl-alpha-D-glucosamine <=> Undecaprenyl-diphospho-N-acetylmuramoyl-(N-acetylglucosamine)-L-alanyl-D-glutamyl-meso-2,6-diaminopimeloyl-D-alanyl-D-alanine + UDP (R05032, EC 2.4.1.227). Catalysed by UDP-N-acetylglucosamine--N-acetylmuramyl-(pentapeptide) pyrophosphoryl-undecaprenol N-acetylglucosamine transferase: K734_02185.
  UDP-glucose <=> D-Glucose 1-phosphate. UDP-glucose + H2O <=> UMP + D-Glucose 1-phosphate (R00287, EC 3.6.1.9). Catalysed by nucleoside triphosphate diphosphatase: K734_04035.
  D-Glucuronolactone <=> D-Glucarate. D-Glucuronolactone + NAD+ + 2 H2O <=> D-Glucarate + NADH + H+ (R02957, EC 1.2.1.3). Catalysed by aldehyde dehydrogenase (NAD+): K734_10035.
  O-Succinyl-L-homoserine <=> 2-Oxobutanoate. O-Succinyl-L-homoserine + H2O <=> 2-Oxobutanoate + Succinate + Ammonia (R00999, EC 2.5.1.48). Catalysed by cystathionine gamma-synthase: K734_03000.
  O-Succinyl-L-homoserine <=> L-Homocysteine. O-Succinyl-L-homoserine + Hydrogen sulfide <=> L-Homocysteine + Succinate (R01288, EC 2.5.1.48). Catalysed by cystathionine gamma-synthase: K734_03000.
  Indole-3-acetaldehyde <=> Indole-3-acetate. Indole-3-acetaldehyde + NAD+ + H2O <=> Indole-3-acetate + NADH + H+ (R02678, EC 1.2.1.3). Catalysed by aldehyde dehydrogenase (NAD+): K734_10035.
  (Indol-3-yl)acetamide <=> Indole-3-acetate. (Indol-3-yl)acetamide + H2O <=> Indole-3-acetate + Ammonia (R03096, EC 3.5.1.4). Catalysed by amidase: K734_09925.
  L-Formylkynurenine <=> Formylanthranilate. L-Formylkynurenine + H2O <=> Formylanthranilate + L-Alanine (R03936, EC 3.7.1.3). Catalysed by kynureninase: K734_10975.
  Anthranilate <=> L-Kynurenine. L-Kynurenine + H2O <=> Anthranilate + L-Alanine (R00987, EC 3.7.1.3). Catalysed by kynureninase: K734_10975.
  3-Hydroxyanthranilate <=> Cinnavalininate. 2 3-Hydroxyanthranilate + 4 Oxygen <=> Cinnavalininate + 2 Superoxide + 2 Hydrogen peroxide + 2 H+ (R02670, EC 1.11.1.21, 1.11.1.6). Catalysed by catalase: K734_10330; catalase-peroxidase: K734_00540, K734_07105.
  Nicotinate D-ribonucleotide <=> Nicotinate. Nicotinate D-ribonucleotide + Diphosphate + ADP + Orthophosphate <=> Nicotinate + 5-Phospho-alpha-D-ribose 1-diphosphate + ATP + H2O + H+ (R01724, EC 6.3.4.21). Catalysed by nicotinate phosphoribosyltransferase: K734_00515.
  Nicotinate <=> Nicotinamide. Nicotinamide + H2O <=> Nicotinate + Ammonia (R01268, EC 3.5.1.19). Catalysed by nicotinamidase/pyrazinamidase: K734_00520.
  Nicotinate D-ribonucleotide <=> Deamino-NAD+. Deamino-NAD+ + H2O <=> AMP + Nicotinate D-ribonucleotide (R03004, EC 3.6.1.22, 3.6.1.9). Catalysed by NAD+ diphosphatase: K734_11615; nucleoside triphosphate diphosphatase: K734_04035.
  Nicotinate D-ribonucleotide <=> Nicotinate D-ribonucleoside. Nicotinate D-ribonucleotide + H2O <=> Nicotinate D-ribonucleoside + Orthophosphate (R03346, EC 3.1.3.5). Catalysed by 5'/3'-nucleotidase: K734_03755; 5'-nucleotidase / UDP-sugar diphosphatase: K734_08405.
  Nicotinate D-ribonucleoside <=> Nicotinate. Nicotinate D-ribonucleoside + Orthophosphate <=> Nicotinate + alpha-D-Ribose 1-phosphate + H+ (R02295, EC 2.4.2.1). Catalysed by purine-nucleoside phosphorylase: K734_00870.
  NAD+ <=> NADP+. ATP + NAD+ <=> ADP + NADP+ (R00104, EC 2.7.1.23). Catalysed by NAD+ kinase: K734_04965.
  NAD+ <=> NADP+. NADPH + NAD+ <=> NADP+ + NADH (R00112, EC 1.6.1.1). Catalysed by NAD(P) transhydrogenase: K734_01615.
  dGDP <=> dGTP. dGTP + Pyruvate <=> dGDP + Phosphoenolpyruvate (R01858, EC 2.7.1.40). Catalysed by pyruvate kinase: K734_06350.
  dGDP <=> dGMP. ATP + dGMP <=> ADP + dGDP (R02090, EC 2.7.4.8). Catalysed by guanylate kinase: K734_11990.
  dCDP <=> dCMP. ATP + dCMP <=> ADP + dCDP (R01665, EC 2.7.4.25). Catalysed by CMP/dCMP kinase: K734_06815.
  4-Methyl-2-oxopentanoate <=> L-Leucine. L-Leucine + H2O + NAD+ <=> 4-Methyl-2-oxopentanoate + Ammonia + NADH + H+ (R01088, EC 1.4.1.9). Catalysed by leucine dehydrogenase: K734_06605.
  Links Enzyme N6-(lipoyl)lysine + 4-Methyl-2-oxopentanoate and [Dihydrolipoyllysine-residue (2-methylpropanoyl)transferase] S-(3-methylbutanoyl)dihydrolipoyllysine. 4-Methyl-2-oxopentanoate + Enzyme N6-(lipoyl)lysine <=> [Dihydrolipoyllysine-residue (2-methylpropanoyl)transferase] S-(3-methylbutanoyl)dihydrolipoyllysine + CO2 (R01702, EC 1.2.4.4). Catalysed by 2-oxoisovalerate dehydrogenase E1 component subunit alpha: K734_08465; 2-oxoisovalerate dehydrogenase E1 component subunit beta: K734_08460; 2-oxoisovalerate dehydrogenase E1 component: K734_00885.
  L-Alanine <=> Pyruvate. L-Alanine + NAD+ + H2O <=> Pyruvate + Ammonia + NADH + H+ (R00396, EC 1.4.1.1). Catalysed by alanine dehydrogenase: K734_03350.
  L-Alanine <=> D-Alanine (R00401, EC 5.1.1.1). Catalysed by alanine racemase: K734_00200.
  4-Guanidinobutanamide <=> 4-Guanidinobutanoate. 4-Guanidinobutanamide + H2O <=> 4-Guanidinobutanoate + Ammonia (R03180, EC 3.5.1.4). Catalysed by amidase: K734_09925.
  L-Arginine <=> D-Arginine (R00567, EC 5.1.1.10). Catalysed by amino-acid racemase: K734_08950.
  Indole <=> L-Tryptophan. L-Serine + Indole <=> L-Tryptophan + H2O (R00674, EC 4.2.1.20). Catalysed by tryptophan synthase alpha chain: K734_08845; tryptophan synthase beta chain: K734_08840.
  Pyridoxal phosphate <=> Pyridoxamine phosphate. Pyridoxamine phosphate + H2O + Oxygen <=> Pyridoxal phosphate + Ammonia + Hydrogen peroxide (R00277, EC 1.4.3.5). Catalysed by pyridoxamine 5'-phosphate oxidase: K734_06080.
  D-Glucono-1,5-lactone <=> D-Glucose. D-Glucose + Ubiquinone <=> D-Glucono-1,5-lactone + Ubiquinol (R06620, EC 1.1.5.2). Catalysed by quinoprotein glucose dehydrogenase: K734_03960.
  O-Phospho-L-serine <=> L-Cysteine. O-Phospho-L-serine + Hydrogen sulfide <=> L-Cysteine + Orthophosphate (R07274, EC 2.5.1.47). Catalysed by cysteine synthase: K734_10895.
  Thymine <=> Thymidine. Thymidine + Orthophosphate <=> Thymine + 2-Deoxy-D-ribose 1-phosphate (R01570, EC 2.4.2.4). Catalysed by thymidine phosphorylase: K734_09475.
  Thymidine <=> dTMP. ATP + Thymidine <=> ADP + dTMP (R01567, EC 2.7.1.21). Catalysed by thymidine kinase: K734_01810.
  dTTP <=> dTMP. dTTP + H2O <=> dTMP + Diphosphate (R11323, EC 3.6.1.9, 3.6.1.-). Catalysed by nucleoside triphosphate diphosphatase: K734_04035; nucleoside triphosphate pyrophosphatase: K734_01925.
  dTMP <=> Thymine. dTMP + H2O <=> Thymine + 2-Deoxy-D-ribose 1-phosphate (R12956, EC 3.2.2.10). Catalysed by pyrimidine/purine-5'-nucleotide nucleosidase: K734_04310.
  Thymidine <=> dTMP. dTMP + H2O <=> Thymidine + Orthophosphate (R01569, EC 3.1.3.5). Catalysed by 5'/3'-nucleotidase: K734_03755; 5'-nucleotidase / UDP-sugar diphosphatase: K734_08405.
  7,8-Diaminononanoate <=> 8-Amino-7-(carboxyamino)nonanoate. 7,8-Diaminononanoate + CO2 <=> 8-Amino-7-(carboxyamino)nonanoate (R12933, EC 6.3.3.3). Catalysed by dethiobiotin synthetase: K734_06640.
  3-Hydroxypimeloyl-CoA <=> 3-Oxopimeloyl-CoA. 3-Hydroxypimeloyl-CoA + NAD+ <=> 3-Oxopimeloyl-CoA + NADH + H+ (R05305, EC 1.1.1.35). Catalysed by 3-hydroxyacyl-CoA dehydrogenase / enoyl-CoA hydratase / 3-hydroxybutyryl-CoA epimerase: fadJ; 3-hydroxyacyl-CoA dehydrogenase / enoyl-CoA hydratase / 3-hydroxybutyryl-CoA epimerase / enoyl-CoA isomerase: fadB.
  3-Oxopimeloyl-CoA <=> Glutaryl-CoA. 3-Oxopimeloyl-CoA + CoA <=> Glutaryl-CoA + Acetyl-CoA (R05586, EC 2.3.1.16). Catalysed by acetyl-CoA acyltransferase: fadA, fadI.
  Biotin <=> Biotinyl-5'-AMP. ATP + Biotin <=> Diphosphate + Biotinyl-5'-AMP (R01074, EC 6.3.4.15). Catalysed by BirA family transcriptional regulator, biotin operon repressor / biotin---[acetyl-CoA-carboxylase] ligase: K734_10085.
  Biotinyl-5'-AMP <=> Holo-[carboxylase]. Biotinyl-5'-AMP + Apo-[carboxylase] <=> AMP + Holo-[carboxylase] (R05145, EC 6.3.4.15). Catalysed by BirA family transcriptional regulator, biotin operon repressor / biotin---[acetyl-CoA-carboxylase] ligase: K734_10085.
  HCO3- <=> CO2. HCO3- + H+ <=> CO2 + H2O (R10092, EC 4.2.1.1). Catalysed by carbonic anhydrase: K734_08910.
  Tetrahydrobiopterin <=> 4a-Hydroxytetrahydrobiopterin. L-Phenylalanine + Tetrahydrobiopterin + Oxygen <=> L-Tyrosine + 4a-Hydroxytetrahydrobiopterin (R07211, EC 1.14.16.1). Catalysed by phenylalanine-4-hydroxylase: phhA.
  4a-Hydroxytetrahydrobiopterin <=> Dihydrobiopterin. 4a-Hydroxytetrahydrobiopterin <=> Dihydrobiopterin + H2O (R04734, EC 4.2.1.96). Catalysed by 4a-hydroxytetrahydrobiopterin dehydratase: phhB (K734_03630).
  Tetrahydrobiopterin <=> 7,8-Dihydrobiopterin. Tetrahydrobiopterin + NADP+ <=> 7,8-Dihydrobiopterin + NADPH + H+ (R11765, EC 1.5.1.3). Catalysed by dihydrofolate reductase: K734_02390.
  Reduced FMN <=> Prenylated FMNH2. Dimethylallyl phosphate + Reduced FMN <=> Prenylated FMNH2 + Orthophosphate (R11225, EC 2.5.1.129). Catalysed by flavin prenyltransferase: K734_11380.
  S-(Hydroxymethyl)glutathione <=> S-Formylglutathione. S-(Hydroxymethyl)glutathione + NAD+ <=> S-Formylglutathione + NADH + H+ (R06983, EC 1.1.1.284). Catalysed by S-(hydroxymethyl)glutathione dehydrogenase / alcohol dehydrogenase: K734_08925.
  S-Formylglutathione <=> Formate. S-Formylglutathione + H2O <=> Formate + Glutathione (R00527, EC 3.1.2.12). Catalysed by S-formylglutathione hydrolase: K734_08930.
  5-Oxoproline <=> L-Glutamate. ATP + 5-Oxoproline + 2 H2O <=> ADP + Orthophosphate + L-Glutamate (R00251, EC 3.5.2.9). Catalysed by 5-oxoprolinase (ATP-hydrolysing) subunit A: K734_07440.
  Propanoate <=> Propanoyl-CoA. ATP + Propanoate + CoA <=> AMP + Diphosphate + Propanoyl-CoA (R00925, EC 6.2.1.1, 6.2.1.17). Catalysed by acetyl-CoA synthetase: K734_10105; propionyl-CoA synthetase: K734_05345.
  D-Tagatose 6-phosphate <=> D-Tagatose 1,6-bisphosphate. D-Tagatose 6-phosphate + ATP <=> D-Tagatose 1,6-bisphosphate + ADP (R03236, EC 2.7.1.11). Catalysed by 6-phosphofructokinase 1: K734_06090.
  D-Tagatose 6-phosphate <=> D-Tagatose 1,6-bisphosphate. CTP + D-Tagatose 6-phosphate <=> CDP + D-Tagatose 1,6-bisphosphate (R03237, EC 2.7.1.11). Catalysed by 6-phosphofructokinase 1: K734_06090.
  D-Tagatose 6-phosphate <=> D-Tagatose 1,6-bisphosphate. UTP + D-Tagatose 6-phosphate <=> UDP + D-Tagatose 1,6-bisphosphate (R03238, EC 2.7.1.11). Catalysed by 6-phosphofructokinase 1: K734_06090.
  D-Tagatose 6-phosphate <=> D-Tagatose 1,6-bisphosphate. ITP + D-Tagatose 6-phosphate <=> IDP + D-Tagatose 1,6-bisphosphate (R03239, EC 2.7.1.11). Catalysed by 6-phosphofructokinase 1: K734_06090.
  myo-Inositol 4-phosphate <=> myo-Inositol. myo-Inositol 4-phosphate + H2O <=> myo-Inositol + Orthophosphate (R01186, EC 3.1.3.25). Catalysed by myo-inositol-1(or 4)-monophosphatase: K734_10285.
  Agmatine <=> N-Carbamoylputrescine. Agmatine + H2O <=> N-Carbamoylputrescine + Ammonia (R01416, EC 3.5.3.12). Catalysed by agmatine deiminase: K734_08775.
  4-Aminobutyraldehyde <=> 4-Aminobutanoate. 4-Aminobutyraldehyde + NADP+ + H2O <=> 4-Aminobutanoate + NADPH + H+ (R01986, EC 1.2.1.3). Catalysed by aldehyde dehydrogenase (NAD+): K734_10035.
  4-Aminobutyraldehyde <=> 4-Aminobutanoate. 4-Aminobutyraldehyde + NAD+ + H2O <=> 4-Aminobutanoate + NADH + H+ (R02549, EC 1.2.1.3). Catalysed by aldehyde dehydrogenase (NAD+): K734_10035.
  Agmatine <=> N1-[(S)-3-amino-3-carboxypropyl]agmatine. N1-[(S)-3-amino-3-carboxypropyl]agmatine + NADP+ + H2O <=> Agmatine + L-Aspartate 4-semialdehyde + NADPH + H+ (R13291, EC 1.5.1.55). Catalysed by carboxyaminopropylagmatine dehydrogenase: K734_10065.
  N1-[(S)-3-amino-3-carboxypropyl]agmatine <=> N1-(3-Aminopropyl)agmatine. N1-[(S)-3-amino-3-carboxypropyl]agmatine <=> N1-(3-Aminopropyl)agmatine + CO2 (R13284, EC 4.1.1.127). Catalysed by carboxyaminopropylagmatine decarboxylase: K734_10070.

Name of this pathway: Metabolic pathways - Idiomarina loihiensis GSL 199
KEGG pathway ili01100
